One subsystem of Oligella urethralis UMB0345 21837 8 92 1 (ModelSEED/AGORA2_models), a genome-scale metabolic model of Oligella urethralis: 24 reactions and 21 genes.
The model file names no subsystems; reactions are grouped by the subsystem or pathway that their identifiers have in BiGG, VMH, KEGG or MetaCyc, so a group may be only a fragment of its pathway.

1. (R)-2,3-Dihydroxy-3-methylpentanoate:NADP+ oxidoreductase, EC 1.1.1.86
   (R)-2,3-Dihydroxy-3-methylpentanoate + Nicotinamide adenine dinucleotide phosphate <=> (R)-3-Hydroxy-3-methyl-2-oxopentanoate + proton + Nicotinamide adenine dinucleotide phosphate - reduced  (cytoplasm)
   Genes: CJ230_RS01645
   MetaNetX MNXR83171

2. (S)-2-Aceto-2-hydroxybutanoate isomerase, EC 1.1.1.86, 5.4.99.3
   (S)-2-Aceto-2-hydroxybutanoate <=> (R)-3-Hydroxy-3-methyl-2-oxopentanoate  (cytoplasm)
   Genes: CJ230_RS01645
   MetaNetX MNXR76597

3. (S)-2-methylbutanoyl-coa[c]:acceptor 2,3-oxidoreductase, EC 1.3.8.1, 1.3.8.7, 1.3.99.12
   2-methylbutanoyl-CoA(4-) + Flavin adenine dinucleotide oxidized <=> 2-methylcrotonoyl-CoA(4-) + Flavin adenine dinucleotide reduced  (cytoplasm)
   Genes: CJ230_RS10705
   MetaNetX MNXR81481

4. 3-hydroxyisobutyryl-CoA hydrolase, EC 3.1.2.4
   (S)-3-Hydroxyisobutyryl-CoA + Water => 3-hydroxy-2-methylpropanoate + Coenzyme A + proton  (cytoplasm)
   Genes: CJ230_RS04545
   MetaNetX MNXR32754

5. 3-Methylbutanoyl-CoA:(acceptor) 2,3-oxidoreductase, EC 1.3.8.4
   Flavin adenine dinucleotide oxidized + Isovaleryl-CoA <=> 3-methylbut-2-enoyl-CoA(4-) + Flavin adenine dinucleotide reduced  (cytoplasm)
   Genes: CJ230_RS00045
   MetaNetX MNXR81484

6. Methylcrotonyl-CoA carboxylase, EC 6.4.1.4
   3-methylbut-2-enoyl-CoA(4-) + ATP + Bicarbonate <=> trans-3-methylglutaconyl-CoA(5-) + ADP + proton + hydrogenphosphate  (cytoplasm)
   Genes: CJ230_RS00030 or (CJ230_RS00035 and unknown gene)
   MetaNetX MNXR3438

7. (S)-3-Hydroxy-3-methylglutaryl-CoA hydro-lyase, EC 4.2.1.18
   Hydroxymethylglutaryl-CoA <=> trans-3-methylglutaconyl-CoA(5-) + Water  (cytoplasm)
   MetaNetX MNXR3519

8. acyl-CoA dehydrogenase (Isobutiryl-CoA), EC 1.3.8.1
   2 isobutyryl-CoA(4-) + O2 => 2 2-Methylprop-2-enoyl-CoA + 2 Water  (cytoplasm)
   Genes: CJ230_RS10260 or CJ230_RS09345
   MetaNetX MNXR428

9. 2-Methylpropanoyl-coa[c]:(acceptor) 2,3-oxidoreductase, EC 1.3.8.1, 1.3.8.7, 1.3.99.12
   Flavin adenine dinucleotide oxidized + isobutyryl-CoA(4-) <=> 2-Methylprop-2-enoyl-CoA + Flavin adenine dinucleotide reduced  (cytoplasm)
   Genes: CJ230_RS10705
   MetaNetX MNXR81485

10. dihydroxy-acid dehydratase (2,3-dihydroxy-3-methylbutanoate), EC 4.2.1.9
   (R)-2,3-Dihydroxy-3-methylbutanoate => 3-methyl-2-oxobutanoate + Water  (cytoplasm)
   Genes: CJ230_RS01285 or CJ230_RS11530
   MetaNetX MNXR68691

11. 3-methyl-2-oxobutanoate synthase, EC 2.3.3.13, 4.1.3.12
   3-Carboxy-3-hydroxy-4-methylpentanoate + Coenzyme A + proton <=> 3-methyl-2-oxobutanoate + Acetyl-CoA + Water  (cytoplasm)
   Genes: CJ230_RS00095
   MetaNetX MNXR3135

12. Valine-pyruvate aminotransferase, reversible, EC 2.6.1.66
   Pyruvate + L-valine <=> 3-methyl-2-oxobutanoate + L-alanine  (cytoplasm)
   Genes: CJ230_RS04080
   MetaNetX MNXR5342

13. Dihydroxy-acid dehydratase (2,3-dihydroxy-3-methylpentanoate), EC 4.2.1.9
   (R)-2,3-Dihydroxy-3-methylpentanoate => 3-methyl-2-oxopentanoate + Water  (cytoplasm)
   Genes: CJ230_RS11530 or CJ230_RS01285
   MetaNetX MNXR79704

14. 3-isopropylmalate dehydrogenase (EC 1.1.1.85)
   3-Carboxy-2-hydroxy-4-methylpentanoate + Nicotinamide adenine dinucleotide <=> 3-Carboxy-4-methyl-2-oxopentanoate + proton + Nicotinamide adenine dinucleotide - reduced  (cytoplasm)
   Genes: CJ230_RS04300
   MetaNetX MNXR3132

15. 3-isopropylmalate dehydratase, EC 4.2.1.33
   3-Carboxy-2-hydroxy-4-methylpentanoate <=> 2-Isopropylmaleate + Water  (cytoplasm)
   Genes: CJ230_RS04295 or CJ230_RS04290 or (CJ230_RS04295 and CJ230_RS04290)
   MetaNetX MNXR3134

16. 2-isopropylmalate hydratase, EC 4.2.1.33
   2-Isopropylmaleate + Water <=> 3-Carboxy-3-hydroxy-4-methylpentanoate  (cytoplasm)
   Genes: CJ230_RS04295 or CJ230_RS04290 or (CJ230_RS04290 and CJ230_RS04295)
   MetaNetX MNXR3133

17. ketol-acid reductoisomerase (2,3-dihydroxy-3-methylbutanoate), EC 1.1.1.86
   (R)-2,3-Dihydroxy-3-methylbutanoate + Nicotinamide adenine dinucleotide phosphate <=> (S)-2-Acetolactate + proton + Nicotinamide adenine dinucleotide phosphate - reduced  (cytoplasm)
   Genes: CJ230_RS01645
   MetaNetX MNXR69294

18. (S)-2-Acetolactate isomerase, EC 5.4.99.3, 1.1.1.86
   (S)-2-Acetolactate <=> 2-Oxo-3-hydroxyisovalerate  (cytoplasm)
   Genes: CJ230_RS01645
   MetaNetX MNXR74397

19. ketol-acid reductoisomerase (2,3-dihydroxy-3-methylbutanoate), EC 1.1.1.86
   (R)-2,3-Dihydroxy-3-methylbutanoate + Nicotinamide adenine dinucleotide phosphate <=> 2-Oxo-3-hydroxyisovalerate + proton + Nicotinamide adenine dinucleotide phosphate - reduced  (cytoplasm)
   Genes: CJ230_RS01645
   MetaNetX MNXR74267

20. Leucine Transaminase, EC 2.6.1.42, 2.6.1.6, 2.6.1.67
   2-Oxoglutarate + L-leucine <=> 4-methyl-2-oxopentanoate + L-glutamate  (cytoplasm)
   Rhea 18324; KEGG R01090; MetaNetX MNXR96229

21. methylmalonate-semialdehyde dehydrogenase, EC 1.2.1.27
   2-methyl-3-oxopropanoate + Coenzyme A + Nicotinamide adenine dinucleotide => Carbon dioxide + Nicotinamide adenine dinucleotide - reduced + Propanoyl-CoA  (cytoplasm)
   Genes: CJ230_RS09620
   MetaNetX MNXR3609

22. L-Threonine Deaminase, EC 4.3.1.19
   L-threonine => 2-Oxobutanoate + Ammonium  (cytoplasm)
   Genes: CJ230_RS06155
   KEGG R00996; MetaNetX MNXR104714

23. (S)-2-Aceto-2-hydroxybutanoate pyruvate-lyase (carboxylating), EC 2.2.1.6
   2-Oxobutanoate + Hydroxy ethyl Thiamin diphosphate <=> (S)-2-Aceto-2-hydroxybutanoate + Thiamine diphosphate  (cytoplasm)
   Genes: CJ230_RS01640 and (CJ230_RS07550 or CJ230_RS01635)
   MetaNetX MNXR79679

24. Lipoamide synthase, EC 1.2.4.1
   S-Acetyldihydrolipoamide + Thiamine diphosphate => Hydroxy ethyl Thiamin diphosphate + lipoamide  (cytoplasm)
   Genes: CJ230_RS04725
   MetaNetX MNXR79609

Genes: CJ230_RS01645, CJ230_RS10705, CJ230_RS04545, CJ230_RS00095, CJ230_RS01640, CJ230_RS07550, CJ230_RS01635, CJ230_RS00045, CJ230_RS10260, CJ230_RS09345, CJ230_RS01285, CJ230_RS11530, CJ230_RS04300, CJ230_RS04295, CJ230_RS04290, CJ230_RS04725, CJ230_RS00030, CJ230_RS00035, CJ230_RS09620, CJ230_RS06155, CJ230_RS04080

Subsystem: Valine, leucine, and isoleucine metabolism